Lipoprotein lipase (gene LPL, UniProt P06858, HMDBP00310, locus 8p22); also called LPL (part 13 of 29)

Organism: Homo sapiens

Associated metabolites
TG(14:1(9Z)/O-18:0/20:5(5Z,8Z,11Z,14Z,17Z)); TG(14:1(9Z)/O-18:0/22:5(7Z,10Z,13Z,16Z,19Z)); TG(14:1(9Z)/O-18:0/22:6(4Z,7Z,10Z,13Z,16Z,19Z)); TG(16:1(9Z)/14:0/20:1(11Z)); TG(16:1(9Z)/14:0/20:3(5Z,8Z,11Z)); TG(16:1(9Z)/14:0/22:1(13Z)); TG(16:1(9Z)/14:0/24:1(15Z)); TG(16:1(9Z)/14:0/18:3(6Z,9Z,12Z)); TG(16:1(9Z)/14:0/20:2n6); TG(16:1(9Z)/14:0/20:3n6); TG(16:1(9Z)/14:0/20:4(5Z,8Z,11Z,14Z)); TG(16:1(9Z)/14:0/22:2(13Z,16Z)); TG(16:1(9Z)/14:0/22:4(7Z,10Z,13Z,16Z)); TG(16:1(9Z)/14:0/22:5(4Z,7Z,10Z,13Z,16Z)); TG(16:1(9Z)/14:0/18:3(9Z,12Z,15Z)); TG(16:1(9Z)/14:0/18:4(6Z,9Z,12Z,15Z)); TG(16:1(9Z)/14:0/20:4(8Z,11Z,14Z,17Z)); TG(16:1(9Z)/14:0/20:5(5Z,8Z,11Z,14Z,17Z)); TG(16:1(9Z)/14:0/22:5(7Z,10Z,13Z,16Z,19Z)); TG(16:1(9Z)/14:0/22:6(4Z,7Z,10Z,13Z,16Z,19Z)); TG(16:1(9Z)/14:0/O-18:0); TG(16:1(9Z)/15:0/16:1(9Z)); TG(16:1(9Z)/15:0/18:1(11Z)); TG(16:1(9Z)/15:0/18:1(9Z)); TG(16:1(9Z)/15:0/20:1(11Z)); TG(16:1(9Z)/15:0/20:3(5Z,8Z,11Z)); TG(16:1(9Z)/15:0/22:1(13Z)); TG(16:1(9Z)/15:0/24:1(15Z)); TG(16:1(9Z)/15:0/18:2(9Z,12Z)); TG(16:1(9Z)/15:0/18:3(6Z,9Z,12Z)); TG(16:1(9Z)/15:0/20:2n6); TG(16:1(9Z)/15:0/20:3n6); TG(16:1(9Z)/15:0/20:4(5Z,8Z,11Z,14Z)); TG(16:1(9Z)/15:0/22:2(13Z,16Z)); TG(16:1(9Z)/15:0/22:4(7Z,10Z,13Z,16Z)); TG(16:1(9Z)/15:0/22:5(4Z,7Z,10Z,13Z,16Z)); TG(16:1(9Z)/15:0/18:3(9Z,12Z,15Z)); TG(16:1(9Z)/15:0/18:4(6Z,9Z,12Z,15Z)); TG(16:1(9Z)/15:0/20:4(8Z,11Z,14Z,17Z)); TG(16:1(9Z)/15:0/20:5(5Z,8Z,11Z,14Z,17Z)); TG(16:1(9Z)/15:0/22:5(7Z,10Z,13Z,16Z,19Z)); TG(16:1(9Z)/15:0/22:6(4Z,7Z,10Z,13Z,16Z,19Z)); TG(16:1(9Z)/15:0/O-18:0); TG(16:1(9Z)/16:0/16:1(9Z)); TG(16:1(9Z)/16:0/18:1(9Z)); TG(16:1(9Z)/16:0/20:1(11Z)); TG(16:1(9Z)/16:0/20:3(5Z,8Z,11Z)); TG(16:1(9Z)/16:0/22:1(13Z)); TG(16:1(9Z)/16:0/24:1(15Z)); TG(16:1(9Z)/16:0/18:2(9Z,12Z)); TG(16:1(9Z)/16:0/18:3(6Z,9Z,12Z)); TG(16:1(9Z)/16:0/20:2n6); TG(16:1(9Z)/16:0/20:3n6); TG(16:1(9Z)/16:0/20:4(5Z,8Z,11Z,14Z)); TG(16:1(9Z)/16:0/22:2(13Z,16Z)); TG(16:1(9Z)/16:0/22:4(7Z,10Z,13Z,16Z)); TG(16:1(9Z)/16:0/22:5(4Z,7Z,10Z,13Z,16Z)); TG(16:1(9Z)/16:0/18:4(6Z,9Z,12Z,15Z)); TG(16:1(9Z)/16:0/20:4(8Z,11Z,14Z,17Z)); TG(16:1(9Z)/16:0/20:5(5Z,8Z,11Z,14Z,17Z)); TG(16:1(9Z)/16:0/22:5(7Z,10Z,13Z,16Z,19Z)); TG(16:1(9Z)/16:0/22:6(4Z,7Z,10Z,13Z,16Z,19Z)); TG(16:1(9Z)/16:0/O-18:0); TG(16:1(9Z)/18:0/16:1(9Z)); TG(16:1(9Z)/18:0/20:3(5Z,8Z,11Z)); TG(16:1(9Z)/18:0/22:1(13Z)); TG(16:1(9Z)/18:0/24:1(15Z)); TG(16:1(9Z)/18:0/18:3(6Z,9Z,12Z)); TG(16:1(9Z)/18:0/20:2n6); TG(16:1(9Z)/18:0/20:3n6); TG(16:1(9Z)/18:0/22:2(13Z,16Z)); TG(16:1(9Z)/18:0/22:4(7Z,10Z,13Z,16Z)); TG(16:1(9Z)/18:0/22:5(4Z,7Z,10Z,13Z,16Z)); TG(16:1(9Z)/18:0/18:3(9Z,12Z,15Z)); TG(16:1(9Z)/18:0/18:4(6Z,9Z,12Z,15Z)); TG(16:1(9Z)/18:0/20:4(8Z,11Z,14Z,17Z)); TG(16:1(9Z)/18:0/20:5(5Z,8Z,11Z,14Z,17Z)); TG(16:1(9Z)/18:0/22:5(7Z,10Z,13Z,16Z,19Z)); TG(16:1(9Z)/18:0/22:6(4Z,7Z,10Z,13Z,16Z,19Z)); TG(16:1(9Z)/18:0/O-18:0); TG(16:1(9Z)/20:0/16:1(9Z)); TG(16:1(9Z)/20:0/18:1(11Z)); TG(16:1(9Z)/20:0/18:1(9Z)); TG(16:1(9Z)/20:0/20:3(5Z,8Z,11Z)); TG(16:1(9Z)/20:0/22:1(13Z)); TG(16:1(9Z)/20:0/24:1(15Z)); TG(16:1(9Z)/20:0/18:2(9Z,12Z)); TG(16:1(9Z)/20:0/18:3(6Z,9Z,12Z)); TG(16:1(9Z)/20:0/20:2n6); TG(16:1(9Z)/20:0/20:3n6); TG(16:1(9Z)/20:0/22:2(13Z,16Z)); TG(16:1(9Z)/20:0/22:4(7Z,10Z,13Z,16Z)); TG(16:1(9Z)/20:0/22:5(4Z,7Z,10Z,13Z,16Z)); TG(16:1(9Z)/20:0/18:3(9Z,12Z,15Z)); TG(16:1(9Z)/20:0/18:4(6Z,9Z,12Z,15Z)); TG(16:1(9Z)/20:0/20:4(8Z,11Z,14Z,17Z)); TG(16:1(9Z)/20:0/20:5(5Z,8Z,11Z,14Z,17Z)); TG(16:1(9Z)/20:0/22:5(7Z,10Z,13Z,16Z,19Z)); TG(16:1(9Z)/20:0/22:6(4Z,7Z,10Z,13Z,16Z,19Z)); TG(16:1(9Z)/20:0/O-18:0); TG(16:1(9Z)/22:0/16:1(9Z)); TG(16:1(9Z)/22:0/18:1(11Z)); TG(16:1(9Z)/22:0/18:1(9Z)); TG(16:1(9Z)/22:0/20:1(11Z)); TG(16:1(9Z)/22:0/20:3(5Z,8Z,11Z)); TG(16:1(9Z)/22:0/22:1(13Z)); TG(16:1(9Z)/22:0/24:1(15Z)); TG(16:1(9Z)/22:0/18:2(9Z,12Z)); TG(16:1(9Z)/22:0/18:3(6Z,9Z,12Z)); TG(16:1(9Z)/22:0/20:2n6); TG(16:1(9Z)/22:0/20:3n6); TG(16:1(9Z)/22:0/20:4(5Z,8Z,11Z,14Z)); TG(16:1(9Z)/22:0/22:2(13Z,16Z)); TG(16:1(9Z)/22:0/22:4(7Z,10Z,13Z,16Z)); TG(16:1(9Z)/22:0/22:5(4Z,7Z,10Z,13Z,16Z)); TG(16:1(9Z)/22:0/18:3(9Z,12Z,15Z)); TG(16:1(9Z)/22:0/18:4(6Z,9Z,12Z,15Z)); TG(16:1(9Z)/22:0/20:4(8Z,11Z,14Z,17Z)); TG(16:1(9Z)/22:0/20:5(5Z,8Z,11Z,14Z,17Z)); TG(16:1(9Z)/22:0/22:5(7Z,10Z,13Z,16Z,19Z)); TG(16:1(9Z)/22:0/22:6(4Z,7Z,10Z,13Z,16Z,19Z)); TG(16:1(9Z)/22:0/O-18:0); TG(16:1(9Z)/24:0/16:1(9Z)); TG(16:1(9Z)/24:0/18:1(11Z)); TG(16:1(9Z)/24:0/18:1(9Z)); TG(16:1(9Z)/24:0/20:1(11Z)); TG(16:1(9Z)/24:0/20:3(5Z,8Z,11Z)); TG(16:1(9Z)/24:0/22:1(13Z)); TG(16:1(9Z)/24:0/24:1(15Z)); TG(16:1(9Z)/24:0/18:2(9Z,12Z)); TG(16:1(9Z)/24:0/18:3(6Z,9Z,12Z)); TG(16:1(9Z)/24:0/20:2n6); TG(16:1(9Z)/24:0/20:3n6); TG(16:1(9Z)/24:0/20:4(5Z,8Z,11Z,14Z)); TG(16:1(9Z)/24:0/22:2(13Z,16Z)); TG(16:1(9Z)/24:0/22:4(7Z,10Z,13Z,16Z)); TG(16:1(9Z)/24:0/22:5(4Z,7Z,10Z,13Z,16Z)); TG(16:1(9Z)/24:0/18:3(9Z,12Z,15Z)); TG(16:1(9Z)/24:0/18:4(6Z,9Z,12Z,15Z)); TG(16:1(9Z)/24:0/20:4(8Z,11Z,14Z,17Z)); TG(16:1(9Z)/24:0/20:5(5Z,8Z,11Z,14Z,17Z)); TG(16:1(9Z)/24:0/22:5(7Z,10Z,13Z,16Z,19Z)); TG(16:1(9Z)/24:0/22:6(4Z,7Z,10Z,13Z,16Z,19Z)); TG(16:1(9Z)/24:0/O-18:0); TG(16:1(9Z)/14:1(9Z)/16:1(9Z)); TG(16:1(9Z)/14:1(9Z)/18:1(11Z)); TG(16:1(9Z)/14:1(9Z)/18:1(9Z)); TG(16:1(9Z)/14:1(9Z)/20:1(11Z)); TG(16:1(9Z)/14:1(9Z)/20:3(5Z,8Z,11Z)); TG(16:1(9Z)/14:1(9Z)/22:1(13Z)); TG(16:1(9Z)/14:1(9Z)/24:1(15Z)); TG(16:1(9Z)/14:1(9Z)/18:2(9Z,12Z)); TG(16:1(9Z)/14:1(9Z)/18:3(6Z,9Z,12Z)); TG(16:1(9Z)/14:1(9Z)/20:2n6); TG(16:1(9Z)/14:1(9Z)/20:3n6); TG(16:1(9Z)/14:1(9Z)/20:4(5Z,8Z,11Z,14Z)); TG(16:1(9Z)/14:1(9Z)/22:2(13Z,16Z)); TG(16:1(9Z)/14:1(9Z)/22:4(7Z,10Z,13Z,16Z)); TG(16:1(9Z)/14:1(9Z)/22:5(4Z,7Z,10Z,13Z,16Z)); TG(16:1(9Z)/14:1(9Z)/18:3(9Z,12Z,15Z)); TG(16:1(9Z)/14:1(9Z)/18:4(6Z,9Z,12Z,15Z)); TG(16:1(9Z)/14:1(9Z)/20:4(8Z,11Z,14Z,17Z)); TG(16:1(9Z)/14:1(9Z)/20:5(5Z,8Z,11Z,14Z,17Z)); TG(16:1(9Z)/14:1(9Z)/22:5(7Z,10Z,13Z,16Z,19Z)); TG(16:1(9Z)/14:1(9Z)/22:6(4Z,7Z,10Z,13Z,16Z,19Z)); TG(16:1(9Z)/14:1(9Z)/O-18:0); TG(16:1(9Z)/16:1(9Z)/18:1(11Z)); TG(16:1(9Z)/16:1(9Z)/20:3(5Z,8Z,11Z)); TG(16:1(9Z)/16:1(9Z)/22:1(13Z)); TG(16:1(9Z)/16:1(9Z)/24:1(15Z)); TG(16:1(9Z)/16:1(9Z)/18:3(6Z,9Z,12Z)); TG(16:1(9Z)/16:1(9Z)/20:2n6); TG(16:1(9Z)/16:1(9Z)/20:3n6); TG(16:1(9Z)/16:1(9Z)/22:2(13Z,16Z)); TG(16:1(9Z)/16:1(9Z)/22:4(7Z,10Z,13Z,16Z)); TG(16:1(9Z)/16:1(9Z)/22:5(4Z,7Z,10Z,13Z,16Z)); TG(16:1(9Z)/16:1(9Z)/18:3(9Z,12Z,15Z)); TG(16:1(9Z)/16:1(9Z)/18:4(6Z,9Z,12Z,15Z)); TG(16:1(9Z)/16:1(9Z)/20:4(8Z,11Z,14Z,17Z)); TG(16:1(9Z)/16:1(9Z)/20:5(5Z,8Z,11Z,14Z,17Z)); TG(16:1(9Z)/16:1(9Z)/22:5(7Z,10Z,13Z,16Z,19Z)); TG(16:1(9Z)/16:1(9Z)/22:6(4Z,7Z,10Z,13Z,16Z,19Z)); TG(16:1(9Z)/16:1(9Z)/O-18:0); TG(16:1(9Z)/18:1(11Z)/16:1(9Z)); TG(16:1(9Z)/18:1(11Z)/18:1(11Z)); TG(16:1(9Z)/18:1(11Z)/18:1(9Z)); TG(16:1(9Z)/18:1(11Z)/20:1(11Z)); TG(16:1(9Z)/18:1(11Z)/20:3(5Z,8Z,11Z)); TG(16:1(9Z)/18:1(11Z)/22:1(13Z)); TG(16:1(9Z)/18:1(11Z)/24:1(15Z)); TG(16:1(9Z)/18:1(11Z)/18:2(9Z,12Z)); TG(16:1(9Z)/18:1(11Z)/18:3(6Z,9Z,12Z)); TG(16:1(9Z)/18:1(11Z)/20:2n6); TG(16:1(9Z)/18:1(11Z)/20:3n6); TG(16:1(9Z)/18:1(11Z)/20:4(5Z,8Z,11Z,14Z)); TG(16:1(9Z)/18:1(11Z)/22:2(13Z,16Z)); TG(16:1(9Z)/18:1(11Z)/22:4(7Z,10Z,13Z,16Z)); TG(16:1(9Z)/18:1(11Z)/22:5(4Z,7Z,10Z,13Z,16Z)); TG(16:1(9Z)/18:1(11Z)/18:3(9Z,12Z,15Z)); TG(16:1(9Z)/18:1(11Z)/18:4(6Z,9Z,12Z,15Z)); TG(16:1(9Z)/18:1(11Z)/20:4(8Z,11Z,14Z,17Z)); TG(16:1(9Z)/18:1(11Z)/20:5(5Z,8Z,11Z,14Z,17Z)); TG(16:1(9Z)/18:1(11Z)/22:5(7Z,10Z,13Z,16Z,19Z)); TG(16:1(9Z)/18:1(11Z)/22:6(4Z,7Z,10Z,13Z,16Z,19Z)); TG(16:1(9Z)/18:1(11Z)/O-18:0); TG(16:1(9Z)/18:1(9Z)/16:1(9Z)); TG(16:1(9Z)/18:1(9Z)/18:1(11Z)); TG(16:1(9Z)/18:1(9Z)/20:3(5Z,8Z,11Z)); TG(16:1(9Z)/18:1(9Z)/22:1(13Z)); TG(16:1(9Z)/18:1(9Z)/24:1(15Z)); TG(16:1(9Z)/18:1(9Z)/18:3(6Z,9Z,12Z)); TG(16:1(9Z)/18:1(9Z)/20:2n6); TG(16:1(9Z)/18:1(9Z)/20:3n6); TG(16:1(9Z)/18:1(9Z)/22:2(13Z,16Z)); TG(16:1(9Z)/18:1(9Z)/22:4(7Z,10Z,13Z,16Z)); TG(16:1(9Z)/18:1(9Z)/22:5(4Z,7Z,10Z,13Z,16Z)); TG(16:1(9Z)/18:1(9Z)/18:3(9Z,12Z,15Z)); TG(16:1(9Z)/18:1(9Z)/18:4(6Z,9Z,12Z,15Z)); TG(16:1(9Z)/18:1(9Z)/20:4(8Z,11Z,14Z,17Z)); TG(16:1(9Z)/18:1(9Z)/20:5(5Z,8Z,11Z,14Z,17Z)); TG(16:1(9Z)/18:1(9Z)/22:5(7Z,10Z,13Z,16Z,19Z)); TG(16:1(9Z)/18:1(9Z)/22:6(4Z,7Z,10Z,13Z,16Z,19Z)); TG(16:1(9Z)/18:1(9Z)/O-18:0); TG(16:1(9Z)/20:1(11Z)/16:1(9Z)); TG(16:1(9Z)/20:1(11Z)/18:1(11Z)); TG(16:1(9Z)/20:1(11Z)/18:1(9Z)); TG(16:1(9Z)/20:1(11Z)/20:3(5Z,8Z,11Z)); TG(16:1(9Z)/20:1(11Z)/22:1(13Z)); TG(16:1(9Z)/20:1(11Z)/24:1(15Z)); TG(16:1(9Z)/20:1(11Z)/18:2(9Z,12Z)); TG(16:1(9Z)/20:1(11Z)/18:3(6Z,9Z,12Z)); TG(16:1(9Z)/20:1(11Z)/20:2n6); TG(16:1(9Z)/20:1(11Z)/20:3n6); TG(16:1(9Z)/20:1(11Z)/22:2(13Z,16Z)); TG(16:1(9Z)/20:1(11Z)/22:4(7Z,10Z,13Z,16Z)); TG(16:1(9Z)/20:1(11Z)/22:5(4Z,7Z,10Z,13Z,16Z)); TG(16:1(9Z)/20:1(11Z)/18:3(9Z,12Z,15Z)); TG(16:1(9Z)/20:1(11Z)/18:4(6Z,9Z,12Z,15Z)); TG(16:1(9Z)/20:1(11Z)/20:4(8Z,11Z,14Z,17Z)); TG(16:1(9Z)/20:1(11Z)/20:5(5Z,8Z,11Z,14Z,17Z)); TG(16:1(9Z)/20:1(11Z)/22:5(7Z,10Z,13Z,16Z,19Z)); TG(16:1(9Z)/20:1(11Z)/22:6(4Z,7Z,10Z,13Z,16Z,19Z)); TG(16:1(9Z)/20:1(11Z)/O-18:0); TG(16:1(9Z)/20:3(5Z,8Z,11Z)/16:1(9Z)); TG(16:1(9Z)/20:3(5Z,8Z,11Z)/18:1(11Z)); TG(16:1(9Z)/20:3(5Z,8Z,11Z)/18:1(9Z)); TG(16:1(9Z)/20:3(5Z,8Z,11Z)/20:1(11Z)); TG(16:1(9Z)/20:3(5Z,8Z,11Z)/20:3(5Z,8Z,11Z)); TG(16:1(9Z)/20:3(5Z,8Z,11Z)/22:1(13Z)); TG(16:1(9Z)/20:3(5Z,8Z,11Z)/24:1(15Z)); TG(16:1(9Z)/20:3(5Z,8Z,11Z)/18:2(9Z,12Z)); TG(16:1(9Z)/20:3(5Z,8Z,11Z)/18:3(6Z,9Z,12Z)); TG(16:1(9Z)/20:3(5Z,8Z,11Z)/20:2n6); TG(16:1(9Z)/20:3(5Z,8Z,11Z)/20:3n6); TG(16:1(9Z)/20:3(5Z,8Z,11Z)/20:4(5Z,8Z,11Z,14Z)); TG(16:1(9Z)/20:3(5Z,8Z,11Z)/22:2(13Z,16Z)); TG(16:1(9Z)/20:3(5Z,8Z,11Z)/22:4(7Z,10Z,13Z,16Z)); TG(16:1(9Z)/20:3(5Z,8Z,11Z)/22:5(4Z,7Z,10Z,13Z,16Z)); TG(16:1(9Z)/20:3(5Z,8Z,11Z)/18:3(9Z,12Z,15Z)); TG(16:1(9Z)/20:3(5Z,8Z,11Z)/18:4(6Z,9Z,12Z,15Z)); TG(16:1(9Z)/20:3(5Z,8Z,11Z)/20:4(8Z,11Z,14Z,17Z)); TG(16:1(9Z)/20:3(5Z,8Z,11Z)/20:5(5Z,8Z,11Z,14Z,17Z)); TG(16:1(9Z)/20:3(5Z,8Z,11Z)/22:5(7Z,10Z,13Z,16Z,19Z)); TG(16:1(9Z)/20:3(5Z,8Z,11Z)/22:6(4Z,7Z,10Z,13Z,16Z,19Z)); TG(16:1(9Z)/20:3(5Z,8Z,11Z)/O-18:0); TG(16:1(9Z)/22:1(13Z)/16:1(9Z)); TG(16:1(9Z)/22:1(13Z)/18:1(11Z)); TG(16:1(9Z)/22:1(13Z)/18:1(9Z)); TG(16:1(9Z)/22:1(13Z)/20:1(11Z)); TG(16:1(9Z)/22:1(13Z)/20:3(5Z,8Z,11Z)); TG(16:1(9Z)/22:1(13Z)/22:1(13Z)); TG(16:1(9Z)/22:1(13Z)/24:1(15Z)); TG(16:1(9Z)/22:1(13Z)/18:2(9Z,12Z)); TG(16:1(9Z)/22:1(13Z)/18:3(6Z,9Z,12Z)); TG(16:1(9Z)/22:1(13Z)/20:2n6); TG(16:1(9Z)/22:1(13Z)/20:3n6); TG(16:1(9Z)/22:1(13Z)/20:4(5Z,8Z,11Z,14Z)); TG(16:1(9Z)/22:1(13Z)/22:2(13Z,16Z)); TG(16:1(9Z)/22:1(13Z)/22:4(7Z,10Z,13Z,16Z)); TG(16:1(9Z)/22:1(13Z)/22:5(4Z,7Z,10Z,13Z,16Z)); TG(16:1(9Z)/22:1(13Z)/18:3(9Z,12Z,15Z)); TG(16:1(9Z)/22:1(13Z)/18:4(6Z,9Z,12Z,15Z)); TG(16:1(9Z)/22:1(13Z)/20:4(8Z,11Z,14Z,17Z)); TG(16:1(9Z)/22:1(13Z)/20:5(5Z,8Z,11Z,14Z,17Z)); TG(16:1(9Z)/22:1(13Z)/22:5(7Z,10Z,13Z,16Z,19Z)); TG(16:1(9Z)/22:1(13Z)/22:6(4Z,7Z,10Z,13Z,16Z,19Z)); TG(16:1(9Z)/22:1(13Z)/O-18:0); TG(16:1(9Z)/24:1(15Z)/16:1(9Z)); TG(16:1(9Z)/24:1(15Z)/18:1(11Z)); TG(16:1(9Z)/24:1(15Z)/18:1(9Z)); TG(16:1(9Z)/24:1(15Z)/20:1(11Z)); TG(16:1(9Z)/24:1(15Z)/20:3(5Z,8Z,11Z)); TG(16:1(9Z)/24:1(15Z)/22:1(13Z)); TG(16:1(9Z)/24:1(15Z)/24:1(15Z)); TG(16:1(9Z)/24:1(15Z)/18:2(9Z,12Z)); TG(16:1(9Z)/24:1(15Z)/18:3(6Z,9Z,12Z)); TG(16:1(9Z)/24:1(15Z)/20:2n6); TG(16:1(9Z)/24:1(15Z)/20:3n6); TG(16:1(9Z)/24:1(15Z)/20:4(5Z,8Z,11Z,14Z)); TG(16:1(9Z)/24:1(15Z)/22:2(13Z,16Z)); TG(16:1(9Z)/24:1(15Z)/22:4(7Z,10Z,13Z,16Z)); TG(16:1(9Z)/24:1(15Z)/22:5(4Z,7Z,10Z,13Z,16Z)); TG(16:1(9Z)/24:1(15Z)/18:3(9Z,12Z,15Z)); TG(16:1(9Z)/24:1(15Z)/18:4(6Z,9Z,12Z,15Z)); TG(16:1(9Z)/24:1(15Z)/20:4(8Z,11Z,14Z,17Z)); TG(16:1(9Z)/24:1(15Z)/20:5(5Z,8Z,11Z,14Z,17Z)); TG(16:1(9Z)/24:1(15Z)/22:5(7Z,10Z,13Z,16Z,19Z)); TG(16:1(9Z)/24:1(15Z)/22:6(4Z,7Z,10Z,13Z,16Z,19Z)); TG(16:1(9Z)/24:1(15Z)/O-18:0); TG(16:1(9Z)/18:2(9Z,12Z)/16:1(9Z)); TG(16:1(9Z)/18:2(9Z,12Z)/18:1(11Z)); TG(16:1(9Z)/18:2(9Z,12Z)/18:1(9Z)); TG(16:1(9Z)/18:2(9Z,12Z)/20:3(5Z,8Z,11Z)); TG(16:1(9Z)/18:2(9Z,12Z)/22:1(13Z)); TG(16:1(9Z)/18:2(9Z,12Z)/24:1(15Z)); TG(16:1(9Z)/18:2(9Z,12Z)/18:3(6Z,9Z,12Z)); TG(16:1(9Z)/18:2(9Z,12Z)/20:2n6); TG(16:1(9Z)/18:2(9Z,12Z)/20:3n6); TG(16:1(9Z)/18:2(9Z,12Z)/22:2(13Z,16Z)); TG(16:1(9Z)/18:2(9Z,12Z)/22:4(7Z,10Z,13Z,16Z)); TG(16:1(9Z)/18:2(9Z,12Z)/22:5(4Z,7Z,10Z,13Z,16Z)); TG(16:1(9Z)/18:2(9Z,12Z)/18:3(9Z,12Z,15Z)); TG(16:1(9Z)/18:2(9Z,12Z)/18:4(6Z,9Z,12Z,15Z)); TG(16:1(9Z)/18:2(9Z,12Z)/20:4(8Z,11Z,14Z,17Z)); TG(16:1(9Z)/18:2(9Z,12Z)/20:5(5Z,8Z,11Z,14Z,17Z)); TG(16:1(9Z)/18:2(9Z,12Z)/22:5(7Z,10Z,13Z,16Z,19Z)); TG(16:1(9Z)/18:2(9Z,12Z)/22:6(4Z,7Z,10Z,13Z,16Z,19Z)); TG(16:1(9Z)/18:2(9Z,12Z)/O-18:0); TG(16:1(9Z)/18:3(6Z,9Z,12Z)/16:1(9Z)); TG(16:1(9Z)/18:3(6Z,9Z,12Z)/18:1(11Z)); TG(16:1(9Z)/18:3(6Z,9Z,12Z)/18:1(9Z)); TG(16:1(9Z)/18:3(6Z,9Z,12Z)/20:1(11Z)); TG(16:1(9Z)/18:3(6Z,9Z,12Z)/20:3(5Z,8Z,11Z)); TG(16:1(9Z)/18:3(6Z,9Z,12Z)/22:1(13Z)); TG(16:1(9Z)/18:3(6Z,9Z,12Z)/24:1(15Z)); TG(16:1(9Z)/18:3(6Z,9Z,12Z)/18:2(9Z,12Z)); TG(16:1(9Z)/18:3(6Z,9Z,12Z)/18:3(6Z,9Z,12Z)); TG(16:1(9Z)/18:3(6Z,9Z,12Z)/20:2n6); TG(16:1(9Z)/18:3(6Z,9Z,12Z)/20:3n6); TG(16:1(9Z)/18:3(6Z,9Z,12Z)/20:4(5Z,8Z,11Z,14Z)); TG(16:1(9Z)/18:3(6Z,9Z,12Z)/22:2(13Z,16Z)); TG(16:1(9Z)/18:3(6Z,9Z,12Z)/22:4(7Z,10Z,13Z,16Z)); TG(16:1(9Z)/18:3(6Z,9Z,12Z)/22:5(4Z,7Z,10Z,13Z,16Z)); TG(16:1(9Z)/18:3(6Z,9Z,12Z)/18:3(9Z,12Z,15Z)); TG(16:1(9Z)/18:3(6Z,9Z,12Z)/18:4(6Z,9Z,12Z,15Z)); TG(16:1(9Z)/18:3(6Z,9Z,12Z)/20:4(8Z,11Z,14Z,17Z)); TG(16:1(9Z)/18:3(6Z,9Z,12Z)/20:5(5Z,8Z,11Z,14Z,17Z)); TG(16:1(9Z)/18:3(6Z,9Z,12Z)/22:5(7Z,10Z,13Z,16Z,19Z)); TG(16:1(9Z)/18:3(6Z,9Z,12Z)/22:6(4Z,7Z,10Z,13Z,16Z,19Z)); TG(16:1(9Z)/18:3(6Z,9Z,12Z)/O-18:0); TG(16:1(9Z)/20:2n6/16:1(9Z)); TG(16:1(9Z)/20:2n6/18:1(11Z)); TG(16:1(9Z)/20:2n6/18:1(9Z)); TG(16:1(9Z)/20:2n6/20:1(11Z)); TG(16:1(9Z)/20:2n6/20:3(5Z,8Z,11Z)); TG(16:1(9Z)/20:2n6/22:1(13Z)); TG(16:1(9Z)/20:2n6/24:1(15Z)); TG(16:1(9Z)/20:2n6/18:2(9Z,12Z)); TG(16:1(9Z)/20:2n6/18:3(6Z,9Z,12Z)); TG(16:1(9Z)/20:2n6/20:2n6); TG(16:1(9Z)/20:2n6/20:3n6); TG(16:1(9Z)/20:2n6/20:4(5Z,8Z,11Z,14Z)); TG(16:1(9Z)/20:2n6/22:2(13Z,16Z)); TG(16:1(9Z)/20:2n6/22:4(7Z,10Z,13Z,16Z)); TG(16:1(9Z)/20:2n6/22:5(4Z,7Z,10Z,13Z,16Z)); TG(16:1(9Z)/20:2n6/18:3(9Z,12Z,15Z)); TG(16:1(9Z)/20:2n6/18:4(6Z,9Z,12Z,15Z)); TG(16:1(9Z)/20:2n6/20:4(8Z,11Z,14Z,17Z)); TG(16:1(9Z)/20:2n6/20:5(5Z,8Z,11Z,14Z,17Z)); TG(16:1(9Z)/20:2n6/22:5(7Z,10Z,13Z,16Z,19Z)); TG(16:1(9Z)/20:2n6/22:6(4Z,7Z,10Z,13Z,16Z,19Z)); TG(16:1(9Z)/20:2n6/O-18:0); TG(16:1(9Z)/20:3n6/16:1(9Z)); TG(16:1(9Z)/20:3n6/18:1(11Z)); TG(16:1(9Z)/20:3n6/18:1(9Z)); TG(16:1(9Z)/20:3n6/20:1(11Z)); TG(16:1(9Z)/20:3n6/20:3(5Z,8Z,11Z)); TG(16:1(9Z)/20:3n6/22:1(13Z)); TG(16:1(9Z)/20:3n6/24:1(15Z)); TG(16:1(9Z)/20:3n6/18:2(9Z,12Z)); TG(16:1(9Z)/20:3n6/18:3(6Z,9Z,12Z)); TG(16:1(9Z)/20:3n6/20:2n6); TG(16:1(9Z)/20:3n6/20:3n6); TG(16:1(9Z)/20:3n6/20:4(5Z,8Z,11Z,14Z)); TG(16:1(9Z)/20:3n6/22:2(13Z,16Z)); TG(16:1(9Z)/20:3n6/22:4(7Z,10Z,13Z,16Z)); TG(16:1(9Z)/20:3n6/22:5(4Z,7Z,10Z,13Z,16Z)); TG(16:1(9Z)/20:3n6/18:3(9Z,12Z,15Z)); TG(16:1(9Z)/20:3n6/18:4(6Z,9Z,12Z,15Z)); TG(16:1(9Z)/20:3n6/20:4(8Z,11Z,14Z,17Z)); TG(16:1(9Z)/20:3n6/20:5(5Z,8Z,11Z,14Z,17Z)); TG(16:1(9Z)/20:3n6/22:5(7Z,10Z,13Z,16Z,19Z)); TG(16:1(9Z)/20:3n6/22:6(4Z,7Z,10Z,13Z,16Z,19Z)); TG(16:1(9Z)/20:3n6/O-18:0); TG(16:1(9Z)/20:4(5Z,8Z,11Z,14Z)/16:1(9Z)); TG(16:1(9Z)/20:4(5Z,8Z,11Z,14Z)/18:1(11Z)); TG(16:1(9Z)/20:4(5Z,8Z,11Z,14Z)/18:1(9Z)); TG(16:1(9Z)/20:4(5Z,8Z,11Z,14Z)/20:1(11Z)); TG(16:1(9Z)/20:4(5Z,8Z,11Z,14Z)/20:3(5Z,8Z,11Z)); TG(16:1(9Z)/20:4(5Z,8Z,11Z,14Z)/22:1(13Z)); TG(16:1(9Z)/20:4(5Z,8Z,11Z,14Z)/24:1(15Z)); TG(16:1(9Z)/20:4(5Z,8Z,11Z,14Z)/18:2(9Z,12Z)); TG(16:1(9Z)/20:4(5Z,8Z,11Z,14Z)/18:3(6Z,9Z,12Z)); TG(16:1(9Z)/20:4(5Z,8Z,11Z,14Z)/20:2n6); TG(16:1(9Z)/20:4(5Z,8Z,11Z,14Z)/20:3n6); TG(16:1(9Z)/20:4(5Z,8Z,11Z,14Z)/22:2(13Z,16Z)); TG(16:1(9Z)/20:4(5Z,8Z,11Z,14Z)/22:4(7Z,10Z,13Z,16Z)); TG(16:1(9Z)/20:4(5Z,8Z,11Z,14Z)/22:5(4Z,7Z,10Z,13Z,16Z)); TG(16:1(9Z)/20:4(5Z,8Z,11Z,14Z)/18:3(9Z,12Z,15Z)); TG(16:1(9Z)/20:4(5Z,8Z,11Z,14Z)/18:4(6Z,9Z,12Z,15Z)); TG(16:1(9Z)/20:4(5Z,8Z,11Z,14Z)/20:4(8Z,11Z,14Z,17Z)); TG(16:1(9Z)/20:4(5Z,8Z,11Z,14Z)/20:5(5Z,8Z,11Z,14Z,17Z)); TG(16:1(9Z)/20:4(5Z,8Z,11Z,14Z)/22:5(7Z,10Z,13Z,16Z,19Z)); TG(16:1(9Z)/20:4(5Z,8Z,11Z,14Z)/22:6(4Z,7Z,10Z,13Z,16Z,19Z)); TG(16:1(9Z)/20:4(5Z,8Z,11Z,14Z)/O-18:0); TG(16:1(9Z)/22:2(13Z,16Z)/16:1(9Z)); TG(16:1(9Z)/22:2(13Z,16Z)/18:1(11Z)); TG(16:1(9Z)/22:2(13Z,16Z)/18:1(9Z)); TG(16:1(9Z)/22:2(13Z,16Z)/20:1(11Z)); TG(16:1(9Z)/22:2(13Z,16Z)/20:3(5Z,8Z,11Z)); TG(16:1(9Z)/22:2(13Z,16Z)/22:1(13Z)); TG(16:1(9Z)/22:2(13Z,16Z)/24:1(15Z)); TG(16:1(9Z)/22:2(13Z,16Z)/18:2(9Z,12Z)); TG(16:1(9Z)/22:2(13Z,16Z)/18:3(6Z,9Z,12Z)); TG(16:1(9Z)/22:2(13Z,16Z)/20:2n6); TG(16:1(9Z)/22:2(13Z,16Z)/20:3n6); TG(16:1(9Z)/22:2(13Z,16Z)/20:4(5Z,8Z,11Z,14Z)); TG(16:1(9Z)/22:2(13Z,16Z)/22:2(13Z,16Z)); TG(16:1(9Z)/22:2(13Z,16Z)/22:4(7Z,10Z,13Z,16Z)); TG(16:1(9Z)/22:2(13Z,16Z)/22:5(4Z,7Z,10Z,13Z,16Z)); TG(16:1(9Z)/22:2(13Z,16Z)/18:3(9Z,12Z,15Z)); TG(16:1(9Z)/22:2(13Z,16Z)/18:4(6Z,9Z,12Z,15Z)); TG(16:1(9Z)/22:2(13Z,16Z)/20:4(8Z,11Z,14Z,17Z)); TG(16:1(9Z)/22:2(13Z,16Z)/20:5(5Z,8Z,11Z,14Z,17Z)); TG(16:1(9Z)/22:2(13Z,16Z)/22:5(7Z,10Z,13Z,16Z,19Z)); TG(16:1(9Z)/22:2(13Z,16Z)/22:6(4Z,7Z,10Z,13Z,16Z,19Z)); TG(16:1(9Z)/22:2(13Z,16Z)/O-18:0); TG(16:1(9Z)/22:4(7Z,10Z,13Z,16Z)/16:1(9Z)); TG(16:1(9Z)/22:4(7Z,10Z,13Z,16Z)/18:1(11Z)); TG(16:1(9Z)/22:4(7Z,10Z,13Z,16Z)/18:1(9Z)); TG(16:1(9Z)/22:4(7Z,10Z,13Z,16Z)/20:1(11Z)); TG(16:1(9Z)/22:4(7Z,10Z,13Z,16Z)/20:3(5Z,8Z,11Z)); TG(16:1(9Z)/22:4(7Z,10Z,13Z,16Z)/22:1(13Z)); TG(16:1(9Z)/22:4(7Z,10Z,13Z,16Z)/24:1(15Z)); TG(16:1(9Z)/22:4(7Z,10Z,13Z,16Z)/18:2(9Z,12Z)); TG(16:1(9Z)/22:4(7Z,10Z,13Z,16Z)/18:3(6Z,9Z,12Z)); TG(16:1(9Z)/22:4(7Z,10Z,13Z,16Z)/20:2n6); TG(16:1(9Z)/22:4(7Z,10Z,13Z,16Z)/20:3n6); TG(16:1(9Z)/22:4(7Z,10Z,13Z,16Z)/20:4(5Z,8Z,11Z,14Z)); TG(16:1(9Z)/22:4(7Z,10Z,13Z,16Z)/22:2(13Z,16Z)); TG(16:1(9Z)/22:4(7Z,10Z,13Z,16Z)/22:4(7Z,10Z,13Z,16Z)); TG(16:1(9Z)/22:4(7Z,10Z,13Z,16Z)/22:5(4Z,7Z,10Z,13Z,16Z)); TG(16:1(9Z)/22:4(7Z,10Z,13Z,16Z)/18:3(9Z,12Z,15Z)); TG(16:1(9Z)/22:4(7Z,10Z,13Z,16Z)/18:4(6Z,9Z,12Z,15Z)); TG(16:1(9Z)/22:4(7Z,10Z,13Z,16Z)/20:4(8Z,11Z,14Z,17Z)); TG(16:1(9Z)/22:4(7Z,10Z,13Z,16Z)/20:5(5Z,8Z,11Z,14Z,17Z)); TG(16:1(9Z)/22:4(7Z,10Z,13Z,16Z)/22:5(7Z,10Z,13Z,16Z,19Z)); TG(16:1(9Z)/22:4(7Z,10Z,13Z,16Z)/22:6(4Z,7Z,10Z,13Z,16Z,19Z)); TG(16:1(9Z)/22:4(7Z,10Z,13Z,16Z)/O-18:0); TG(16:1(9Z)/22:5(4Z,7Z,10Z,13Z,16Z)/16:1(9Z)); TG(16:1(9Z)/22:5(4Z,7Z,10Z,13Z,16Z)/18:1(11Z)); TG(16:1(9Z)/22:5(4Z,7Z,10Z,13Z,16Z)/18:1(9Z)); TG(16:1(9Z)/22:5(4Z,7Z,10Z,13Z,16Z)/20:1(11Z)); TG(16:1(9Z)/22:5(4Z,7Z,10Z,13Z,16Z)/20:3(5Z,8Z,11Z)); TG(16:1(9Z)/22:5(4Z,7Z,10Z,13Z,16Z)/22:1(13Z)); TG(16:1(9Z)/22:5(4Z,7Z,10Z,13Z,16Z)/24:1(15Z)); TG(16:1(9Z)/22:5(4Z,7Z,10Z,13Z,16Z)/18:2(9Z,12Z)); TG(16:1(9Z)/22:5(4Z,7Z,10Z,13Z,16Z)/18:3(6Z,9Z,12Z)); TG(16:1(9Z)/22:5(4Z,7Z,10Z,13Z,16Z)/20:2n6); TG(16:1(9Z)/22:5(4Z,7Z,10Z,13Z,16Z)/20:3n6); TG(16:1(9Z)/22:5(4Z,7Z,10Z,13Z,16Z)/20:4(5Z,8Z,11Z,14Z)); TG(16:1(9Z)/22:5(4Z,7Z,10Z,13Z,16Z)/22:2(13Z,16Z)); TG(16:1(9Z)/22:5(4Z,7Z,10Z,13Z,16Z)/22:4(7Z,10Z,13Z,16Z)); TG(16:1(9Z)/22:5(4Z,7Z,10Z,13Z,16Z)/22:5(4Z,7Z,10Z,13Z,16Z)); TG(16:1(9Z)/22:5(4Z,7Z,10Z,13Z,16Z)/18:3(9Z,12Z,15Z)); TG(16:1(9Z)/22:5(4Z,7Z,10Z,13Z,16Z)/18:4(6Z,9Z,12Z,15Z)); TG(16:1(9Z)/22:5(4Z,7Z,10Z,13Z,16Z)/20:4(8Z,11Z,14Z,17Z)); TG(16:1(9Z)/22:5(4Z,7Z,10Z,13Z,16Z)/20:5(5Z,8Z,11Z,14Z,17Z)); TG(16:1(9Z)/22:5(4Z,7Z,10Z,13Z,16Z)/22:5(7Z,10Z,13Z,16Z,19Z)); TG(16:1(9Z)/22:5(4Z,7Z,10Z,13Z,16Z)/22:6(4Z,7Z,10Z,13Z,16Z,19Z)); TG(16:1(9Z)/22:5(4Z,7Z,10Z,13Z,16Z)/O-18:0); TG(16:1(9Z)/18:3(9Z,12Z,15Z)/16:1(9Z)); TG(16:1(9Z)/18:3(9Z,12Z,15Z)/18:1(11Z)); TG(16:1(9Z)/18:3(9Z,12Z,15Z)/18:1(9Z)); TG(16:1(9Z)/18:3(9Z,12Z,15Z)/20:1(11Z)); TG(16:1(9Z)/18:3(9Z,12Z,15Z)/20:3(5Z,8Z,11Z)); TG(16:1(9Z)/18:3(9Z,12Z,15Z)/22:1(13Z)); TG(16:1(9Z)/18:3(9Z,12Z,15Z)/24:1(15Z)); TG(16:1(9Z)/18:3(9Z,12Z,15Z)/18:2(9Z,12Z)); TG(16:1(9Z)/18:3(9Z,12Z,15Z)/18:3(6Z,9Z,12Z)); TG(16:1(9Z)/18:3(9Z,12Z,15Z)/20:2n6); TG(16:1(9Z)/18:3(9Z,12Z,15Z)/20:3n6); TG(16:1(9Z)/18:3(9Z,12Z,15Z)/20:4(5Z,8Z,11Z,14Z)); TG(16:1(9Z)/18:3(9Z,12Z,15Z)/22:2(13Z,16Z)); TG(16:1(9Z)/18:3(9Z,12Z,15Z)/22:4(7Z,10Z,13Z,16Z)); TG(16:1(9Z)/18:3(9Z,12Z,15Z)/22:5(4Z,7Z,10Z,13Z,16Z)); TG(16:1(9Z)/18:3(9Z,12Z,15Z)/18:3(9Z,12Z,15Z)); TG(16:1(9Z)/18:3(9Z,12Z,15Z)/18:4(6Z,9Z,12Z,15Z)); TG(16:1(9Z)/18:3(9Z,12Z,15Z)/20:4(8Z,11Z,14Z,17Z)); TG(16:1(9Z)/18:3(9Z,12Z,15Z)/20:5(5Z,8Z,11Z,14Z,17Z)); TG(16:1(9Z)/18:3(9Z,12Z,15Z)/22:5(7Z,10Z,13Z,16Z,19Z)); TG(16:1(9Z)/18:3(9Z,12Z,15Z)/22:6(4Z,7Z,10Z,13Z,16Z,19Z)); TG(16:1(9Z)/18:3(9Z,12Z,15Z)/O-18:0); TG(16:1(9Z)/18:4(6Z,9Z,12Z,15Z)/16:1(9Z)); TG(16:1(9Z)/18:4(6Z,9Z,12Z,15Z)/18:1(11Z)); TG(16:1(9Z)/18:4(6Z,9Z,12Z,15Z)/18:1(9Z)); TG(16:1(9Z)/18:4(6Z,9Z,12Z,15Z)/20:1(11Z)); TG(16:1(9Z)/18:4(6Z,9Z,12Z,15Z)/20:3(5Z,8Z,11Z)); TG(16:1(9Z)/18:4(6Z,9Z,12Z,15Z)/22:1(13Z)); TG(16:1(9Z)/18:4(6Z,9Z,12Z,15Z)/24:1(15Z)); TG(16:1(9Z)/18:4(6Z,9Z,12Z,15Z)/18:2(9Z,12Z)); TG(16:1(9Z)/18:4(6Z,9Z,12Z,15Z)/18:3(6Z,9Z,12Z)); TG(16:1(9Z)/18:4(6Z,9Z,12Z,15Z)/20:2n6); TG(16:1(9Z)/18:4(6Z,9Z,12Z,15Z)/20:3n6); TG(16:1(9Z)/18:4(6Z,9Z,12Z,15Z)/20:4(5Z,8Z,11Z,14Z)); TG(16:1(9Z)/18:4(6Z,9Z,12Z,15Z)/22:2(13Z,16Z)); TG(16:1(9Z)/18:4(6Z,9Z,12Z,15Z)/22:4(7Z,10Z,13Z,16Z)); TG(16:1(9Z)/18:4(6Z,9Z,12Z,15Z)/22:5(4Z,7Z,10Z,13Z,16Z)); TG(16:1(9Z)/18:4(6Z,9Z,12Z,15Z)/18:3(9Z,12Z,15Z)); TG(16:1(9Z)/18:4(6Z,9Z,12Z,15Z)/18:4(6Z,9Z,12Z,15Z)); TG(16:1(9Z)/18:4(6Z,9Z,12Z,15Z)/20:4(8Z,11Z,14Z,17Z)); TG(16:1(9Z)/18:4(6Z,9Z,12Z,15Z)/20:5(5Z,8Z,11Z,14Z,17Z)); TG(16:1(9Z)/18:4(6Z,9Z,12Z,15Z)/22:5(7Z,10Z,13Z,16Z,19Z)); TG(16:1(9Z)/18:4(6Z,9Z,12Z,15Z)/22:6(4Z,7Z,10Z,13Z,16Z,19Z)); TG(16:1(9Z)/18:4(6Z,9Z,12Z,15Z)/O-18:0); TG(16:1(9Z)/20:4(8Z,11Z,14Z,17Z)/16:1(9Z)); TG(16:1(9Z)/20:4(8Z,11Z,14Z,17Z)/18:1(11Z)); TG(16:1(9Z)/20:4(8Z,11Z,14Z,17Z)/18:1(9Z)); TG(16:1(9Z)/20:4(8Z,11Z,14Z,17Z)/20:1(11Z)); TG(16:1(9Z)/20:4(8Z,11Z,14Z,17Z)/20:3(5Z,8Z,11Z)); TG(16:1(9Z)/20:4(8Z,11Z,14Z,17Z)/22:1(13Z)); TG(16:1(9Z)/20:4(8Z,11Z,14Z,17Z)/24:1(15Z)); TG(16:1(9Z)/20:4(8Z,11Z,14Z,17Z)/18:2(9Z,12Z)); TG(16:1(9Z)/20:4(8Z,11Z,14Z,17Z)/18:3(6Z,9Z,12Z)); TG(16:1(9Z)/20:4(8Z,11Z,14Z,17Z)/20:2n6); TG(16:1(9Z)/20:4(8Z,11Z,14Z,17Z)/20:3n6); TG(16:1(9Z)/20:4(8Z,11Z,14Z,17Z)/20:4(5Z,8Z,11Z,14Z)); TG(16:1(9Z)/20:4(8Z,11Z,14Z,17Z)/22:2(13Z,16Z)); TG(16:1(9Z)/20:4(8Z,11Z,14Z,17Z)/22:4(7Z,10Z,13Z,16Z)); TG(16:1(9Z)/20:4(8Z,11Z,14Z,17Z)/22:5(4Z,7Z,10Z,13Z,16Z)); TG(16:1(9Z)/20:4(8Z,11Z,14Z,17Z)/18:3(9Z,12Z,15Z)); TG(16:1(9Z)/20:4(8Z,11Z,14Z,17Z)/18:4(6Z,9Z,12Z,15Z)); TG(16:1(9Z)/20:4(8Z,11Z,14Z,17Z)/20:4(8Z,11Z,14Z,17Z)); TG(16:1(9Z)/20:4(8Z,11Z,14Z,17Z)/20:5(5Z,8Z,11Z,14Z,17Z)); TG(16:1(9Z)/20:4(8Z,11Z,14Z,17Z)/22:5(7Z,10Z,13Z,16Z,19Z)); TG(16:1(9Z)/20:4(8Z,11Z,14Z,17Z)/22:6(4Z,7Z,10Z,13Z,16Z,19Z)); TG(16:1(9Z)/20:4(8Z,11Z,14Z,17Z)/O-18:0); TG(16:1(9Z)/20:5(5Z,8Z,11Z,14Z,17Z)/16:1(9Z)); TG(16:1(9Z)/20:5(5Z,8Z,11Z,14Z,17Z)/18:1(11Z)); TG(16:1(9Z)/20:5(5Z,8Z,11Z,14Z,17Z)/18:1(9Z)); TG(16:1(9Z)/20:5(5Z,8Z,11Z,14Z,17Z)/20:1(11Z)); TG(16:1(9Z)/20:5(5Z,8Z,11Z,14Z,17Z)/20:3(5Z,8Z,11Z)); TG(16:1(9Z)/20:5(5Z,8Z,11Z,14Z,17Z)/22:1(13Z)); TG(16:1(9Z)/20:5(5Z,8Z,11Z,14Z,17Z)/24:1(15Z)); TG(16:1(9Z)/20:5(5Z,8Z,11Z,14Z,17Z)/18:2(9Z,12Z)); TG(16:1(9Z)/20:5(5Z,8Z,11Z,14Z,17Z)/18:3(6Z,9Z,12Z)); TG(16:1(9Z)/20:5(5Z,8Z,11Z,14Z,17Z)/20:2n6); TG(16:1(9Z)/20:5(5Z,8Z,11Z,14Z,17Z)/20:3n6); TG(16:1(9Z)/20:5(5Z,8Z,11Z,14Z,17Z)/20:4(5Z,8Z,11Z,14Z)); TG(16:1(9Z)/20:5(5Z,8Z,11Z,14Z,17Z)/22:2(13Z,16Z))